Cardiolipin Biosynthesis CL(i-13:0/17:0/i-19:0/a-25:0) (SMP0237347)

Organism: Homo sapiens
Category: Metabolite Pathway / Metabolic

Summary:
Cardiolipin (CL) is an important component of the inner mitochondrial membrane where it constitutes about 20% of the total lipid composition. It is essential for the optimal function of numerous enzymes that are involved in mitochondrial energy metabolism (Wikipedia). Cardiolipin biosynthesis occurs mainly in the mitochondria, but there also exists an alternative synthesis route for CDP-diacylglycerol that takes place in the endoplasmic reticulum. This second route may supplement this pathway. All membrane-localized enzymes are coloured dark green in the image. First, dihydroxyacetone phosphate (or glycerone phosphate) from glycolysis is used by the cytosolic enzyme glycerol-3-phosphate dehydrogenase [NAD(+)] to synthesize sn-glycerol 3-phosphate. Second, the mitochondrial outer membrane enzyme glycerol-3-phosphate acyltransferase esterifies an acyl-group to the sn-1 position of sn-glycerol 3-phosphate to form 1-acyl-sn-glycerol 3-phosphate (lysophosphatidic acid or LPA). Third, the enzyme 1-acyl-sn-glycerol-3-phosphate acyltransferase converts LPA into phosphatidic acid (PA or 1,2-diacyl-sn-glycerol 3-phosphate) by esterifying an acyl-group to the sn-2 position of the glycerol backbone. PA is then transferred to the inner mitochondrial membrane to continue cardiolipin synthesis. Fourth, magnesium-dependent phosphatidate cytidylyltransferase catalyzes the conversion of PA into CDP-diacylglycerol. Fifth, CDP-diacylglycerol--glycerol-3-phosphate 3-phosphatidyltransferase synthesizes phosphatidylglycerophosphate (PGP). Sixth, phosphatidylglycerophosphatase and protein-tyrosine phosphatase dephosphorylates PGP to form phosphatidylglycerol (PG). Last, cardiolipin synthase catalyzes the synthesis of cardiolipin by transferring a phosphatidyl group from a second CDP-diacylglycerol to PG. It requires a divalent metal cation cofactor.

Reactions among these elements:
1. Dihydroxyacetone phosphate + NADH => Glycerol 3-phosphate + NAD; catalysed by Glycerol-3-phosphate dehydrogenase [NAD(+)], cytoplasmic (GPD1)
2. Isotridecanoyl-CoA + Glycerol 3-phosphate => Coenzyme A + LysoPA(i-13:0/0:0); catalysed by Glycerol-3-phosphate acyltransferase (GPAM)

Proteins:
Glycerol-3-phosphate dehydrogenase [NAD(+)], cytoplasmic (GPD1, P21695); 1-Acyl-sn-glycerol-3-phosphate acyltransferase epsilon (AGPAT5, Q9NUQ2); Phosphatidate cytidylyltransferase 2 (CDS2, O95674); CDP-diacylglycerol--glycerol-3-phosphate 3-phosphatidyltransferase, mitochondrial (PGS1, Q32NB8); Phosphatidylglycerophosphatase and protein-tyrosine phosphatase 1 (PTPMT1, Q8WUK0); Cardiolipin synthase (CRLS1, Q9UJA2); Glycerol-3-phosphate acyltransferase

Genes in the diagram:
GPAM

Metabolites:
CDP-DG(i-19:0/a-25:0); Coenzyme A; Cytidine monophosphate; Cytidine triphosphate; Dihydroxyacetone phosphate; Glycerol 3-phosphate; Heptadecanoyl-CoA; Hydrogen Ion; Isotridecanoyl-CoA; LysoPA(i-13:0/0:0); NAD; NADH; PG(16:0/16:0); Phosphate; Pyrophosphate; Water

References:
PMID 16678169, PMID 21173190, PMID 22409430, PMID 18238778, PMID 24549054, PMID 7772607, PMID 14702039, PMID 17974005